One subsystem of Path2Models BMID000000141987, a genome-scale metabolic model of Acinetobacter calcoaceticus (strain PHEA-2): 19 reactions and 27 genes.
The model assigns no subsystems; reactions are grouped by the KEGG pathway of their KEGG reaction, so a group may be only a fragment of its pathway. Arrows are two-way because the pipeline did not curate directions.

reaction | equation | compartment | EC | gene rule | PMID
L-Glutamate:ammonia ligase (ADP-forming) | H(+) + L-glutamine zwitterion + ADP + phosphate <=> NH4(+) + ATP + L-glutamate | intracellular | 6.3.1.2 | glnA [BDGL_001841] or glsA [BDGL_000240] or aspQ [BDGL_000847] or MetaCyc_GH86_1863_MONOMER or MetaCyc_GH86_2406_MONOMER | -
L-Glutamate:NADP+ oxidoreductase (transaminating) | H(+) + 2-oxoglutarate + L-glutamine zwitterion + NADPH <=> NADP(+) + 2 L-glutamate | intracellular | 1.4.1.13 | gltD [BDGL_002652] or gltB [BDGL_002653] or gdhA [BDGL_000309] or aspC [BDGL_001978] or gdhA [BDGL_002598] or MetaCyc_GH86_2698_MONOMER or MetaCyc_GH86_2699_MONOMER | -
L-glutamate:NAD+ oxidoreductase (transaminating) | H(+) + NADH(2-) + 2-oxoglutarate + L-glutamine zwitterion <=> NAD(+) + 2 L-glutamate | intracellular | 1.4.1.14 | gltD [BDGL_002652] or gltB [BDGL_002653] or gdhA [BDGL_000309] or aspC [BDGL_001978] or gdhA [BDGL_002598] or MetaCyc_GH86_2698_MONOMER or MetaCyc_GH86_2699_MONOMER | -
L-glutamate:NAD+ oxidoreductase (deaminating) | H2O + NAD(+) + L-glutamate <=> H(+) + NADH(2-) + NH4(+) + 2-oxoglutarate | intracellular | 1.4.1.2, 1.4.1.3, 1.4.1.4 | gdhA [BDGL_002598] or gdhA [BDGL_000309] or aspC [BDGL_001978] or gltD [BDGL_002652] or gltB [BDGL_002653] or MetaCyc_GH86_316_MONOMER or MetaCyc_GH86_2644_MONOMER | -
L-Glutamate:NADP+ oxidoreductase (deaminating) | H2O + NADP(+) + L-glutamate <=> H(+) + NH4(+) + 2-oxoglutarate + NADPH | intracellular | 1.4.1.13, 1.4.1.2, 1.4.1.3, 1.4.1.4 | gdhA [BDGL_002598] or gdhA [BDGL_000309] or aspC [BDGL_001978] or gltD [BDGL_002652] or gltB [BDGL_002653] or MetaCyc_GH86_316_MONOMER or MetaCyc_GH86_2644_MONOMER or MetaCyc_GH86_2698_MONOMER or MetaCyc_GH86_2699_MONOMER | -
L-glutamate:ferredoxin oxidoreductase (transaminating) | 2 H(+) + 2 reduced ferredoxin + 2-oxoglutarate + L-glutamine zwitterion <=> 2 oxidized ferredoxin + 2 L-glutamate | intracellular | 1.4.7.1 | MetaCyc_GH86_1526_MONOMER or MetaCyc_GH86_2698_MONOMER or MetaCyc_GH86_2699_MONOMER | -
nitrite:ferredoxin oxidoreductase | nitrite + 2 oxidized ferredoxin + H2O <=> 2 reduced ferredoxin + nitrate | intracellular | 1.7.7.2 | nasA [BDGL_001491] or MetaCyc_GH86_1503_MONOMER | -
Ammonia:ferredoxin oxidoreductase | 7 H(+) + nitrite + 6 reduced ferredoxin <=> NH4(+) + 6 oxidized ferredoxin + 2 H2O | intracellular | 1.7.7.1 | nasB [BDGL_001493] | -
NIRBD-RXN.c | 5 H(+) + 3 NADH(2-) + nitrite <=> NH4(+) + 2 H2O + 3 NAD(+) | intracellular | 1.6.6.-, 1.7.1.4 | nasB [BDGL_001493] | -
nitrite:NAD+ oxidoreductase | H(+) + NADH(2-) + nitrate <=> nitrite + H2O + NAD(+) | intracellular | 1.17.3.2, 1.7.1.1, 1.7.1.2 | nasA [BDGL_001491] or MetaCyc_GH86_1503_MONOMER | -
nitrite:acceptor oxidoreductase | nitrite + H2O + an oxidized electron acceptor <=> nitrate + AH2 | intracellular | 1.7.99.4 | nasA [BDGL_001491] or MetaCyc_GH86_1503_MONOMER | -
nitrite:NADP+ oxidoreductase | H(+) + nitrate + NADPH <=> nitrite + H2O + NADP(+) | intracellular | 1.7.1.1, 1.7.1.2, 1.7.1.3 | nasA [BDGL_001491] or MetaCyc_GH86_1503_MONOMER | -
Nitrite reductase (NAD(P)H) | 5 H(+) + nitrite + 3 NADPH <=> NH4(+) + 2 H2O + 3 NADP(+) | intracellular | 1.7.1.4 | nasB [BDGL_001493] or MetaCyc_GH86_1505_MONOMER | -
ammonia:ferricytochrome-c oxidoreductase | 6 H(+) + nitrite + 6 ferrocytochrome c <=> NH4(+) + 2 H2O + 6 ferricytochrome c | intracellular | 1.7.2.2 | nasB [BDGL_001493] | -
Carbon-dioxide:ammonia ligase (ADP-forming,carbamate-phosphorylating) | 3 H(+) + carbamoyl phosphate(2-) + 2 ADP + phosphate <=> CO(2) + NH4(+) + H2O + 2 ATP | intracellular | 6.3.4.16 | MetaCyc_GH86_2157_MONOMER | -
carbonate hydro-lyase (carbon-dioxide-forming) | H(+) + bicarbonate <=> CO(2) + H2O | intracellular | 1.6.5.4, 4.2.1.1 | cynT [BDGL_000264] or ychM [BDGL_002691] or MetaCyc_GH86_271_MONOMER or MetaCyc_GH86_757_MONOMER | -
Formamide amidohydrolase | formamide + H2O <=> NH4(+) + formate | intracellular | 3.5.1.49 | MetaCyc_GH86_2904_MONOMER | -
Nitrile aminohydrolase | 2 H2O + a nitrile <=> NH4(+) + fatty acid anion | intracellular | 3.5.5.1, 3.5.5.2, 3.5.5.5, 3.5.5.7 | MetaCyc_GH86_3598_MONOMER | -
ethylnitronate:oxygen 2-oxidoreductase (nitrite-forming) | H(+) + nitrite + H2O + flavin mononucleotide + acetaldehyde <=> FMNH2 + nitroethane + dioxygen | intracellular | 1.13.12.16 | ncd-2 [BDGL_000729] or BDGL_001963 | -

Subsystem: Nitrogen metabolism